Lactobacillus_reuteri_MM4_1A_ (opencobra/cobratoolbox): Arginine and proline metabolism
Organism: Limosilactobacillus reuteri MM4-1A
13 reactions and 10 genes.

1. amidase, EC 3.5.1.4
   4-Guanidinobutanamide + H2O => 4-Guanidinobutanoate + Ammonium  (cytosol)
   Genes: 548485.3.peg.1669

2. amidase, EC 3.5.1.11, 3.5.1.4
   H2O + 2-Phenylacetamide => Ammonium + phenylacetate  (cytosol)
   Genes: 548485.3.peg.1669

3. amidase, EC 3.5.1.4
   Acetamide + H2O => acetate + Ammonium  (cytosol)
   Genes: 548485.3.peg.1669

4. amidase, EC 3.5.1.4
   Acrylamide + H2O => acrylate + Ammonium  (cytosol)
   Genes: 548485.3.peg.1669

5. Arginine deiminase
   L-argininium(1+) + H2O => L-citrulline + Ammonium  (cytosol)
   Genes: 548485.3.peg.620

6. Carbamate kinase
   ATP + CO2 + Ammonium => ADP + Carbamoyl phosphate + 2 H+  (cytosol)
   Genes: 548485.3.peg.603

7. L-Erythro-4-Hydroxyglutamate:2-Oxoglutarate Aminotransferase, EC 2.6.1.23
   2-Oxoglutarate + erythro-4-hydroxy-L-glutamate(1-) => 4-hydroxy-2-oxoglutarate(2-) + L-glutamate(1-)  (cytosol)
   Genes: 548485.3.peg.356 or 548485.3.peg.373

8. glutamate 5-kinase, EC 2.7.2.11
   ATP + L-glutamate(1-) => ADP + L-Glutamate 5-phosphate  (cytosol)
   Genes: 548485.3.peg.1670

9. Glutamate-5-semialdehyde dehydrogenase, reversible
   L-Glutamate 5-phosphate + H+ + NADPH <=> L-Glutamate 5-semialdehyde + NADP+ + phosphate  (cytosol)
   Genes: 548485.3.peg.1671

10. methylthioadenosine nucleosidase, EC 3.2.2.16, 3.2.2.9
   5-Methylthioadenosine + H2O => 5-Methylthio-D-ribose + Adenine  (cytosol)
   Genes: 548485.3.peg.996

11. ornithine transaminase, EC 2.6.1.13
   2-Oxoglutarate + Ornithine => L-Glutamate 5-semialdehyde + L-glutamate(1-)  (cytosol)

12. L-ProlineNADP+ 5-oxidoreductase
   NADP+ + L-proline <=> 1-Pyrroline-5-carboxylate + 2 H+ + NADPH  (cytosol)
   Genes: 548485.3.peg.1672 or 548485.3.peg.309

13. L-ProlineNAD+ 5-Oxidoreductase, EC 1.5.1.2, 1.5.99.8
   NAD+ + L-proline => 1-Pyrroline-5-carboxylate + 2 H+ + NADH  (cytosol)
   Genes: 548485.3.peg.1672 or 548485.3.peg.309